KBase model GCF_001274875.1: Glycolysis / Gluconeogenesis
Organism: Spiroplasma kunkelii CR2-3x
12 reactions and 10 genes.
The model file names no subsystems; reactions are grouped by the subsystem or pathway that their identifiers have in BiGG, VMH, KEGG or MetaCyc, so a group may be only a fragment of its pathway.

1. D-Glyceraldehyde-3-phosphate:NAD+ oxidoreductase(phosphorylating) (rxn00781_c0), EC 1.2.1.12, 1.2.1.59
   NAD + Phosphate + Glyceraldehyde3-phosphate <-> NADH + H+ + 1,3-Bisphospho-D-glycerate  (cytosol)
   Genes: SKUN_RS00680

2. ATP:3-phospho-D-glycerate 1-phosphotransferase (rxn01100_c0), EC 2.7.2.3
   ATP + 3-Phosphoglycerate <-> ADP + 1,3-Bisphospho-D-glycerate  (cytosol)
   Genes: SKUN_RS00575

3. (S)-Lactate:NAD+ oxidoreductase (rxn00499_c0), EC 1.1.1.27
   NAD + L-Lactate <-> NADH + Pyruvate + H+  (cytosol)
   Genes: SKUN_RS02250

4. ATP:pyruvate 2-O-phosphotransferase (rxn00148_c0), EC 2.7.1.40
   ATP + Pyruvate <-> ADP + Phosphoenolpyruvate + H+  (cytosol)
   Genes: SKUN_RS03170

5. 2-phospho-D-glycerate hydro-lyase (phosphoenolpyruvate-forming) (rxn00459_c0), EC 4.2.1.11
   2-Phospho-D-glycerate <-> H2O + Phosphoenolpyruvate  (cytosol)
   Genes: SKUN_RS01990

6. D-glyceraldehyde-3-phosphate aldose-ketose-isomerase (rxn00747_c0), EC 5.3.1.1
   Glyceraldehyde3-phosphate <-> Glycerone-phosphate  (cytosol)
   Genes: SKUN_RS00600

7. acetyl-CoA:enzyme N6-(dihydrolipoyl)lysine S-acetyltransferase (rxn01871_c0), EC 2.3.1.12
   Acetyl-CoA + Dihydrolipoamide <-> CoA + S-Acetyldihydrolipoamide  (cytosol)
   Genes: SKUN_RS01425

8. 2-Phospho-D-glycerate 2,3-phosphomutase (rxn01106_c0), EC 5.4.2.1, 5.4.2.11, 5.4.2.12
   2-Phospho-D-glycerate <-> 3-Phosphoglycerate  (cytosol)
   Genes: SKUN_RS02595

9. alpha-D-Glucose 6-phosphate ketol-isomerase (rxn01977_c0), EC 5.1.3.15, 5.3.1.9
   D-glucose-6-phosphate <-> beta-D-Glucose 6-phosphate  (cytosol)
   Genes: SKUN_RS01000

10. beta-D-Glucose 6-phosphate ketol-isomerase (rxn02380_c0), EC 5.3.1.9
   beta-D-Glucose 6-phosphate <-> D-fructose-6-phosphate  (cytosol)
   Genes: SKUN_RS01000

11. D-glyceraldehyde 3-phosphate:NADP+ oxidoreductase (rxn00779_c0), EC 1.2.1.9
   H2O + NADP + Glyceraldehyde3-phosphate -> NADPH + 2 H+ + 3-Phosphoglycerate  (cytosol)
   Genes: SKUN_RS02750

12. alpha-D-Glucose 1-phosphate 1,6-phosphomutase (rxn00704_c0), EC 5.4.2.2, 5.4.2.5
   D-glucose-6-phosphate -> Glucose-1-phosphate  (cytosol)

Genes: SKUN_RS03170, SKUN_RS00680, SKUN_RS01000, SKUN_RS02250, SKUN_RS00600, SKUN_RS01425, SKUN_RS00575, SKUN_RS02595, SKUN_RS01990, SKUN_RS02750